Oscillatoria_nigro-viridis_PCC_7112_net_KBase_model (jackmeersman/ComputationalBiologyResearch): Glycolysis / Gluconeogenesis
Organism: an organism or community that the file does not name
21 reactions and 29 genes.
The model file names no subsystems; reactions are grouped by the subsystem or pathway that their identifiers have in BiGG, VMH, KEGG or MetaCyc, so a group may be only a fragment of its pathway.

1. ITP oxaloacetate carboxy lyase adding ITP phosphoenolpyruvate forming, EC 4.1.1.32
   Oxaloacetate + ITP ⇌ CO2 + Phosphoenolpyruvate + IDP  (cytosol_0)
   Genes: kb|g.26006.CDS.1161

2. ATP pyruvate 2 O phosphotransferase, EC 2.7.1.40
   ATP + Pyruvate ⇌ ADP + Phosphoenolpyruvate + H+  (cytosol_0)
   Genes: kb|g.26006.CDS.4903

3. 2 phospho D glycerate hydro lyase phosphoenolpyruvate forming, EC 4.2.1.11
   2-Phospho-D-glycerate ⇌ H2O + Phosphoenolpyruvate  (cytosol_0)
   Genes: ((kb|g.26006.CDS.5480)) or ((kb|g.26006.CDS.6658))

4. GTP oxaloacetate carboxy lyase adding GTPphosphoenolpyruvate forming, EC 4.1.1.32
   Oxaloacetate + GTP → CO2 + GDP + Phosphoenolpyruvate  (cytosol_0)
   Genes: kb|g.26006.CDS.1161

5. 2-Phospho-D-glycerate 2,3-phosphomutase, EC 5.4.2.1, 5.4.2.11, 5.4.2.12
   2-Phospho-D-glycerate ⇌ 3-Phosphoglycerate  (cytosol_0)
   Genes: ((kb|g.26006.CDS.882 or kb|g.26006.CDS.7156)) or ((kb|g.26006.CDS.1417))

6. ATP:3-phospho-D-glycerate 1-phosphotransferase, EC 2.7.2.3
   ATP + 3-Phosphoglycerate ⇌ ADP + 1,3-Bisphospho-D-glycerate  (cytosol_0)
   Genes: kb|g.26006.CDS.4132

7. D-Glyceraldehyde-3-phosphate:NAD+ oxidoreductase(phosphorylating), EC 1.2.1.12, 1.2.1.59
   NAD + Phosphate + Glyceraldehyde3-phosphate ⇌ NADH + H+ + 1,3-Bisphospho-D-glycerate  (cytosol_0)
   Genes: kb|g.26006.CDS.480

8. 3 phospho D glycerate 1 2 phosphomutase, EC 5.4.2.1, 5.4.2.4
   H+ + 1,3-Bisphospho-D-glycerate ⇌ DPG  (cytosol_0)
   Genes: kb|g.26006.CDS.4025 or kb|g.26006.CDS.2785

9. D-Glyceraldehyde-3-phosphate:NADP+ oxidoreductase(phosphorylating), EC 1.2.1.13, 1.2.1.59
   NADPH + H+ + 1,3-Bisphospho-D-glycerate → NADP + Phosphate + Glyceraldehyde3-phosphate  (cytosol_0)
   Genes: ((kb|g.26006.CDS.6657)) or ((kb|g.26006.CDS.330))

10. D glyceraldehyde 3 phosphate aldose ketose isomerase, EC 5.3.1.1
   Glyceraldehyde3-phosphate ⇌ Glycerone-phosphate  (cytosol_0)
   Genes: kb|g.26006.CDS.1010

11. Ethanol:NAD+ oxidoreductase, EC 1.1.1.1, 1.1.1.71
   NAD + Ethanol ⇌ NADH + H+ + Acetaldehyde  (cytosol_0)
   Genes: ((kb|g.26006.CDS.2120 or kb|g.26006.CDS.6009)) or ((kb|g.26006.CDS.2120 or kb|g.26006.CDS.6009))

12. Acetaldehyde:NAD+ oxidoreductase, EC 1.2.1.3, 1.2.1.5
   H2O + NAD + Acetaldehyde → NADH + Acetate + 2 H+  (cytosol_0)
   Genes: kb|g.26006.CDS.3743 or kb|g.26006.CDS.6357

13. Acetate:CoA ligase (AMP-forming), EC 6.2.1.1
   ATP + CoA + Acetate ⇌ PPi + AMP + Acetyl-CoA + H+  (cytosol_0)
   Genes: kb|g.26006.CDS.1271

14. acetyl-CoA:enzyme N6-(dihydrolipoyl)lysine S-acetyltransferase, EC 2.3.1.12
   Acetyl-CoA + Dihydrolipoamide ⇌ CoA + S-Acetyldihydrolipoamide  (cytosol_0)
   Genes: kb|g.26006.CDS.7871

15. 2-(alpha-Hydroxyethyl)thiamine diphosphate:lipoamide, EC 1.2.4.1
   Lipoamide + 2-Hydroxyethyl-ThPP ⇌ TPP + S-Acetyldihydrolipoamide  (cytosol_0)
   Genes: (kb|g.26006.CDS.6904) and (kb|g.26006.CDS.2027)

16. pyruvate thiamin diphosphate acetaldehydetransferase decarboxylating, EC 1.2.4.1, 2.2.1.6, 4.1.1.1
   Pyruvate + TPP + H+ → CO2 + 2-Hydroxyethyl-ThPP  (cytosol_0)
   Genes: ((kb|g.26006.CDS.1437) and (kb|g.26006.CDS.1851)) or ((kb|g.26006.CDS.2027) and (kb|g.26006.CDS.6904))

17. alpha-D-Glucose 1-phosphate 1,6-phosphomutase, EC 5.4.2.2, 5.4.2.5
   Glucose-1-phosphate ⇌ D-glucose-6-phosphate  (cytosol_0)
   Genes: kb|g.26006.CDS.1521

18. alpha-D-Glucose 6-phosphate ketol-isomerase, EC 5.1.3.15, 5.3.1.9
   D-glucose-6-phosphate ⇌ beta-D-Glucose 6-phosphate  (cytosol_0)
   Genes: kb|g.26006.CDS.6643

19. beta-D-Glucose 6-phosphate ketol-isomerase, EC 5.3.1.9
   beta-D-Glucose 6-phosphate ⇌ D-fructose-6-phosphate  (cytosol_0)
   Genes: kb|g.26006.CDS.6643

20. ATP beta D glucose 6 phosphotransferase, EC 2.7.1.1, 2.7.1.2
   ATP + beta-D-Glucose ⇌ ADP + H+ + beta-D-Glucose 6-phosphate  (cytosol_0)
   Genes: kb|g.26006.CDS.1364 or kb|g.26006.CDS.1858

21. D glucose 1 epimerase, EC 5.1.3.3
   D-Glucose ⇌ beta-D-Glucose  (cytosol_0)
   Genes: kb|g.26006.CDS.2904

Genes: kb|g.26006.CDS.6904, kb|g.26006.CDS.2027, kb|g.26006.CDS.1161, kb|g.26006.CDS.4903, kb|g.26006.CDS.480, kb|g.26006.CDS.3743, kb|g.26006.CDS.6357, kb|g.26006.CDS.6643, kb|g.26006.CDS.1010, kb|g.26006.CDS.7871, kb|g.26006.CDS.1364, kb|g.26006.CDS.1858, kb|g.26006.CDS.4132, kb|g.26006.CDS.882, kb|g.26006.CDS.7156, kb|g.26006.CDS.1417, kb|g.26006.CDS.2120, kb|g.26006.CDS.6009, kb|g.26006.CDS.1437, kb|g.26006.CDS.1851, kb|g.26006.CDS.5480, kb|g.26006.CDS.6658, kb|g.26006.CDS.1271, kb|g.26006.CDS.4025, kb|g.26006.CDS.2785, kb|g.26006.CDS.6657, kb|g.26006.CDS.330, kb|g.26006.CDS.1521, kb|g.26006.CDS.2904